# Cardiolipin Biosynthesis CL(a-13:0/i-17:0/i-14:0/i-18:0) (SMP0047024, PW047930)

Organism: Homo sapiens
Category: Disease

## Steps
1. NADH + Dihydroxyacetone phosphate + Hydrogen Ion => NAD + Glycerol 3-phosphate; enzyme: Glycerol-3-phosphate dehydrogenase [NAD(+)], cytoplasmic (GPD1)
2. Anteisotridecanoyl-CoA + Glycerol 3-phosphate => Coenzyme A + LPA(a-13:0/0:0); enzyme: Glycerol-3-phosphate acyltransferase 1, mitochondrial (GPAM)
3. Isoheptadecanoyl-CoA + LPA(a-13:0/0:0) => Coenzyme A + PA(a-13:0/i-17:0); enzyme: 1-acyl-sn-glycerol-3-phosphate acyltransferase epsilon (AGPAT5)
4. Cytidine triphosphate + PA(a-13:0/i-17:0) => CDP-DG(a-13:0/i-17:0) + Pyrophosphate; enzyme: Phosphatidate cytidylyltransferase 2 (CDS2); EC 2.7.7.41
5. CDP-DG(a-13:0/i-17:0) + Glycerol 3-phosphate => Cytidine monophosphate + PGP(a-13:0/i-17:0); enzyme: CDP-diacylglycerol--glycerol-3-phosphate 3-phosphatidyltransferase, mitochondrial (PGS1); EC 2.7.8.5
6. Water + PGP(a-13:0/i-17:0) => Phosphate + PG(a-13:0/i-17:0); enzyme: Phosphatidylglycerophosphatase and protein-tyrosine phosphatase 1 (PTPMT1)
7. CDP-DG(i-14:0/i-18:0) + PG(a-13:0/i-17:0) => Cytidine monophosphate + CL(a-13:0/i-17:0/i-14:0/i-18:0); enzyme: Cardiolipin synthase (CRLS1)

## Linked pathways
Glycolysis via Dihydroxyacetone phosphate

## Proteins
Phosphatidate cytidylyltransferase 2 (CDS2, O95674); Cardiolipin synthase (CRLS1, Q9UJA2); CDP-diacylglycerol--glycerol-3-phosphate 3-phosphatidyltransferase, mitochondrial (PGS1, Q32NB8); Glycerol-3-phosphate acyltransferase 1, mitochondrial (GPAM, Q9HCL2); Glycerol-3-phosphate dehydrogenase [NAD(+)], cytoplasmic (GPD1, P21695); Phosphatidylglycerophosphatase and protein-tyrosine phosphatase 1 (PTPMT1, Q8WUK0); 1-acyl-sn-glycerol-3-phosphate acyltransferase epsilon (AGPAT5, Q9NUQ2)

## Metabolites
Anteisotridecanoyl-CoA; CDP-DG(a-13:0/i-17:0); CDP-DG(i-14:0/i-18:0); CL(a-13:0/i-17:0/i-14:0/i-18:0); Coenzyme A; Cytidine monophosphate; Cytidine triphosphate; Dihydroxyacetone phosphate; Glycerol 3-phosphate; Hydrogen Ion; Isoheptadecanoyl-CoA; LPA(a-13:0/0:0); NAD; NADH; PA(a-13:0/i-17:0); PG(a-13:0/i-17:0); PGP(a-13:0/i-17:0); Phosphate; Pyrophosphate; Water

## Description
Cardiolipin (CL) is an important component of the inner mitochondrial membrane where it constitutes about 20% of the total lipid composition. It is essential for the optimal function of numerous enzymes that are involved in mitochondrial energy metabolism. (Wikipedia) Cardiolipin biosynthesis occurs mainly in the mitochondria, but there also exists an alternative synthesis route for CDP-diacylglycerol that takes place in the endoplasmic reticulum. This second route may supplement this pathway. All membrane-localized enzymes are coloured dark green in the image. First, dihydroxyacetone phosphate (or glycerone phosphate) from glycolysis is used by the cytosolic enzyme glycerol-3-phosphate dehydrogenase [NAD(+)] to synthesize sn-glycerol 3-phosphate. Second, the mitochondrial outer membrane enzyme glycerol-3-phosphate acyltransferase esterifies an acyl-group to the sn-1 position of sn-glycerol 3-phosphate to form 1-acyl-sn-glycerol 3-phosphate (lysophosphatidic acid or LPA). Third, the enzyme 1-acyl-sn-glycerol-3-phosphate acyltransferase converts LPA into phosphatidic acid (PA or 1,2-diacyl-sn-glycerol 3-phosphate) by esterifying an acyl-group to the sn-2 position of the glycerol backbone. PA is then transferred to the inner mitochondrial membrane to continue cardiolipin synthesis. Fourth, magnesium-dependent phosphatidate cytidylyltransferase catalyzes the conversion of PA into CDP-diacylglycerol. Fifth, CDP-diacylglycerol--glycerol-3-phosphate 3-phosphatidyltransferase synthesizes phosphatidylglycerophosphate (PGP). Sixth, phosphatidylglycerophosphatase and protein-tyrosine phosphatase dephosphorylates PGP to form phosphatidylglycerol (PG). Last, cardiolipin synthase catalyzes the synthesis of cardiolipin by transferring a phosphatidyl group from a second CDP-diacylglycerol to PG. It requires a divalent metal cation cofactor. Newly synthesized cardiolipins undergo remodeling, a process carried out by the enzyme tafazzin. A mutated tafazzin gene disrupts this post-synthetic remodeling and causes Barth syndrome (BTHS), an X-linked human disease (PMID: 16973164). BTHS patients seem to lack acyl specificity and consequently, many potential cardiolipin species can exist (PMID: 16226238).

## References
PMID 16678169, PMID 21173190, PMID 22409430, PMID 18238778, PMID 16460752, PMID 24549054, PMID 7772607, PMID 14702039, PMID 17974005